One subsystem of EMBL GEMs Prevotella oralis ATCC 33269, a genome-scale metabolic model of Prevotella oralis ATCC 33269: 72 reactions and 52 genes.
The model file names no subsystems; reactions are grouped by the subsystem or pathway that their identifiers have in BiGG, VMH, KEGG or MetaCyc, so a group may be only a fragment of its pathway.

1. 4-amino-4-deoxychorismate synthase, EC 2.6.1.85
   Chorismate + L-Glutamine → 4-amino-4-deoxychorismate + L-Glutamate  (cytosol)
   Genes: HMPREF0663_RS00335 [WP_004368008_1] or (HMPREF0663_RS00335 [WP_004368008_1] and HMPREF0663_RS10450 [WP_004370506_1])

2. 4-aminobenzoate synthase, EC 4.1.3.38
   4-amino-4-deoxychorismate → 4-Aminobenzoate + H+ + Pyruvate  (cytosol)
   Genes: HMPREF0663_RS00335 [WP_004368008_1] or mltG [WP_004370717_1]

3. 1-deoxy-D-xylulose 5-phosphate synthase, EC 2.2.1.7
   Glyceraldehyde 3-phosphate + H+ + Pyruvate → CO2 + 1-deoxy-D-xylulose 5-phosphate  (cytosol)
   Genes: WP_004369703.1

4. 1-deoxy-D-xylulose reductoisomerase, EC 1.1.1.267
   1-deoxy-D-xylulose 5-phosphate + H+ + NADPH → 2-C-methyl-D-erythritol 4-phosphate + NADP+  (cytosol)
   Genes: HMPREF0663_RS03480 [WP_004368798_1]

5. 2-C-methyl-D-erythritol 4-phosphate cytidylyltransferase, EC 2.7.7.60
   2-C-methyl-D-erythritol 4-phosphate + CTP + H+ → 4-(cytidine 5'-diphospho)-2-C-methyl-D-erythritol + Diphosphate  (cytosol)
   Genes: HMPREF0663_RS03030 [WP_004368689_1] or HMPREF0663_RS03375 [WP_004368775_1]

6. 4-(cytidine 5'-diphospho)-2-C-methyl-D-erythritol kinase, EC 2.7.1.148
   4-(cytidine 5'-diphospho)-2-C-methyl-D-erythritol + ATP → 2-phospho-4-(cytidine 5'-diphospho)-2-C-methyl-D-erythritol + ADP + H+  (cytosol)
   Genes: ispE [WP_036859106_1]

7. 2-C-methyl-D-erythritol 2,4-cyclodiphosphate synthase, EC 4.6.1.12
   2-phospho-4-(cytidine 5'-diphospho)-2-C-methyl-D-erythritol → 2-C-methyl-D-erythritol 2,4-cyclodiphosphate + CMP  (cytosol)
   Genes: ispF [WP_004368692_1]

8. Dihydrofolate synthase, EC 6.3.2.17
   ATP + Dihydropteroate + L-Glutamate → ADP + 7,8-Dihydrofolate + H+ + Phosphate  (cytosol)
   Genes: HMPREF0663_RS09155 [WP_004370191_1]

9. Dihydrofolate reductase, EC 1.5.1.3
   7,8-Dihydrofolate + H+ + NADPH ⇌ NADP+ + 5,6,7,8-Tetrahydrofolate  (cytosol)
   Genes: HMPREF0663_RS02580 [WP_004368566_1]

10. O-Phospho-4-hydroxy-L-threonine:2-oxoglutarate aminotransferase, EC 2.6.1.52
   L-Glutamate + 2-Oxo-3-hydroxy-4-phosphobutanoate ⇌ 2-Oxoglutarate + O-Phospho-4-hydroxy-L-threonine  (cytosol)
   Genes: serC [WP_004370550_1]

11. 4-Hydroxy-L-threonine synthase, EC 4.2.3.1
   H2O + O-Phospho-4-hydroxy-L-threonine → 4-Hydroxy-L-threonine + Phosphate  (cytosol)
   Genes: WP_004370570.1

12. 4-Hydroxy-L-threonine kinase, EC 2.7.1
   4-Hydroxy-L-threonine + ATP → ADP + H+ + O-Phospho-4-hydroxy-L-threonine  (cytosol)

13. L-aspartate oxidase
   L-Aspartate + Ubiquinone-8 → H+ + Iminoaspartate + Ubiquinol-8  (cytosol)
   Genes: nadB [WP_004369719_1]

14. Quinolinate synthase, EC 2.5.1.72
   Dihydroxyacetone phosphate + Iminoaspartate → 2 H2O + Phosphate + Quinolinate  (cytosol)
   Genes: nadA [WP_004369122_1]

15. Nicotinate-nucleotide diphosphorylase (carboxylating), EC 2.4.2.19
   2 H+ + 5-Phospho-alpha-D-ribose 1-diphosphate + Quinolinate → CO2 + Nicotinate D-ribonucleotide + Diphosphate  (cytosol)
   Genes: nadC [WP_004370276_1]

16. L-aspartate oxidase
   L-Aspartate + Menaquinone 8 → H+ + Iminoaspartate + Menaquinol 8  (cytosol)
   Genes: nadB [WP_004369719_1]

17. L-aspartate oxidase, EC 1.5.99
   L-Aspartate + Fumarate → H+ + Iminoaspartate + Succinate  (cytosol)
   Genes: nadB [WP_004369719_1]

18. L-aspartate oxidase, EC 1.4.3.16
   L-Aspartate + O2 → H+ + Hydrogen peroxide + Iminoaspartate  (cytosol)
   Genes: nadB [WP_004369719_1]

19. 3,4-Dihydroxy-2-butanone-4-phosphate synthase, EC 4.1.99.12
   D-Ribulose 5-phosphate → 3,4-dihydroxy-2-butanone 4-phosphate + Formate + H+  (cytosol)
   Genes: HMPREF0663_RS06865 [WP_016665302_1]

20. Riboflavin synthase, EC 2.5.1.78
   4-(1-D-Ribitylamino)-5-aminouracil + 3,4-dihydroxy-2-butanone 4-phosphate → 6,7-Dimethyl-8-(1-D-ribityl)lumazine + 2 H2O + Phosphate  (cytosol)
   Genes: ribH [WP_004369451_1] or (ribH [WP_004369451_1] and HMPREF0663_RS11420 [WP_004370713_1])

21. Riboflavin synthase, EC 2.5.1.9
   2 6,7-Dimethyl-8-(1-D-ribityl)lumazine → 4-(1-D-Ribitylamino)-5-aminouracil + Riboflavin  (cytosol)
   Genes: ribH [WP_004369451_1] or (ribH [WP_004369451_1] and HMPREF0663_RS11420 [WP_004370713_1])

22. Riboflavin kinase, EC 2.7.1.26
   ATP + Riboflavin → ADP + FMN + H+  (cytosol)
   Genes: HMPREF0663_RS05420 [WP_004369280_1]

23. FMN adenylyltransferase, EC 2.7.7.2
   ATP + FMN + H+ → FAD + Diphosphate  (cytosol)
   Genes: HMPREF0663_RS05420 [WP_004369280_1]

24. 1-hydroxy-2-methyl-2-(E)-butenyl 4-diphosphate reductase (dmpp), EC 1.17.1.2
   H+ + 1-hydroxy-2-methyl-2-(E)-butenyl 4-diphosphate + NADH → Dimethylallyl diphosphate + H2O + NAD+  (cytosol)
   Genes: HMPREF0663_RS02485 [WP_004368546_1] or rpsA [WP_004370134_1]

25. Dimethylallyltranstransferase, EC 2.5.1.1
   Dimethylallyl diphosphate + Isopentenyl diphosphate → Geranyl diphosphate + Diphosphate  (cytosol)
   Genes: WP_004368557.1 or HMPREF0663_RS04940 [WP_016665437_1]

26. Geranyltranstransferase, EC 2.5.1.10
   Geranyl diphosphate + Isopentenyl diphosphate → Farnesyl diphosphate + Diphosphate  (cytosol)
   Genes: WP_004368557.1 or HMPREF0663_RS04940 [WP_016665437_1]

27. Octaprenyl pyrophosphate synthase, EC 2.5.1.90
   Farnesyl diphosphate + 5 Isopentenyl diphosphate → All-trans-Octaprenyl diphosphate + 5 Diphosphate  (cytosol)
   Genes: HMPREF0663_RS04940 [WP_016665437_1]

28. 1,4-dihydroxy-2-naphthoate octaprenyltransferase
   1,4-Dihydroxy-2-naphthoate + All-trans-Octaprenyl diphosphate → 2-Demethylmenaquinone 8 + CO2 + H+ + Diphosphate  (cytosol)
   Genes: menA [WP_004370710_1]

29. 1,4-dihydroxy-2-naphthoate octaprenyltransferase, EC 2.5.1.74
   1,4-Dihydroxy-2-naphthoate + H+ + All-trans-Octaprenyl diphosphate → 2-Demethylmenaquinol 8 + CO2 + Diphosphate  (cytosol)
   Genes: menA [WP_004370710_1]

30. S-adenosylmethione:2-demthylmenaquinole methyltransferase (menaquinone 8), EC 2.1.1.163
   2-Demethylmenaquinol 8 + S-Adenosyl-L-methionine → S-Adenosyl-L-homocysteine + H+ + Menaquinol 8  (cytosol)
   Genes: ubiE [WP_004370642_1]

31. Undecaprenyl diphosphate synthase, EC 2.5.1, 2.5.1.31, 2.5.1.
   Farnesyl diphosphate + 8 Isopentenyl diphosphate → 8 Diphosphate + Undecaprenyl diphosphate  (cytosol)
   Genes: HMPREF0663_RS04620 [WP_004369090_1]

32. Erythrose 4-phosphate dehydrogenase, EC 1.2.1.72
   D-Erythrose 4-phosphate + H2O + NAD+ ⇌ 4-Phospho-D-erythronate + 2 H+ + NADH  (cytosol)
   Genes: gap [WP_004370428_1]

33. Erythronate 4-phosphate (4per) dehydrogenase, EC 1.1.1.290
   4-Phospho-D-erythronate + NAD+ ⇌ H+ + NADH + 2-Oxo-3-hydroxy-4-phosphobutanoate  (cytosol)
   Genes: HMPREF0663_RS10665 [WP_004370551_1]

34. GDP diphosphokinase, EC 2.7.6.5
   ATP + GDP → AMP + H+ + Guanosine 3',5'-bis(diphosphate)  (cytosol)
   Genes: HMPREF0663_RS01695 [WP_004368343_1] or HMPREF0663_RS10500 [WP_036875491_1]

35. Guanosine-3',5'-bis(diphosphate) 3'-diphosphatase, EC 3.1.7.2
   H2O + Guanosine 3',5'-bis(diphosphate) → GDP + Diphosphate  (cytosol)
   Genes: mazG [WP_016665073_1]

36. Glutathione oxidoreductase, EC 1.8.1.7
   Oxidized glutathione + H+ + NADPH ⇌ 2 Reduced glutathione + NADP+  (cytosol)

37. GTP cyclohydrolase I, EC 3.5.4.16
   GTP + H2O → 2-Amino-4-hydroxy-6-(erythro-1,2,3-trihydroxypropyl)dihydropteridine triphosphate + Formate + H+  (cytosol)
   Genes: queF [WP_004369880_1] or folE [WP_036875734_1]

38. Dihydroneopterin triphosphate pyrophosphatase, EC 3.6.1.67
   2-Amino-4-hydroxy-6-(erythro-1,2,3-trihydroxypropyl)dihydropteridine triphosphate + H2O → Dihydroneopterin monophosphate + H+ + Diphosphate  (cytosol)
   Genes: recQ [WP_004370198_1] or HMPREF0663_RS01230 [WP_036859670_1]

39. Dihydroneopterin monophosphate dephosphorylase, EC 3.6.1.-
   Dihydroneopterin monophosphate + H2O → Dihydroneopterin + Phosphate  (cytosol)
   Genes: recQ [WP_004370198_1]

40. GTP cyclohydrolase II (25drapp), EC 3.5.4.25
   GTP + 3 H2O → 2,5-Diamino-6-(ribosylamino)-4-(3H)-pyrimidinone 5'-phosphate + Formate + 2 H+ + Diphosphate  (cytosol)
   Genes: HMPREF0663_RS06865 [WP_016665302_1]

41. Diaminohydroxyphosphoribosylaminopryrimidine deaminase (25drapp), EC 3.5.4.26
   2,5-Diamino-6-(ribosylamino)-4-(3H)-pyrimidinone 5'-phosphate + H+ + H2O → 5-Amino-6-(5'-phosphoribosylamino)uracil + Ammonium  (cytosol)
   Genes: ribD [WP_004368950_1]

42. 5-amino-6-(5-phosphoribosylamino)uracil reductase, EC 1.1.1.193
   5-Amino-6-(5'-phosphoribosylamino)uracil + H+ + NADPH → 5-Amino-6-(5'-phosphoribitylamino)uracil + NADP+  (cytosol)
   Genes: ribD [WP_004368950_1]

43. Pyrimidine phosphatase, EC 3.1.3.-
   5-Amino-6-(5'-phosphoribitylamino)uracil + H2O → 4-(1-D-Ribitylamino)-5-aminouracil + Phosphate  (cytosol)

44. GTP diphosphokinase, EC 2.7.6.5
   ATP + GTP → AMP + Guanosine 3'-diphosphate 5'-triphosphate + H+  (cytosol)
   Genes: HMPREF0663_RS01695 [WP_004368343_1] or HMPREF0663_RS10500 [WP_036875491_1]

45. Guanosine 3'-diphosphate 5'-triphosphate 3'-diphosphatase, EC 3.1.7.2
   Guanosine 3'-diphosphate 5'-triphosphate + H2O → GTP + Diphosphate  (cytosol)
   Genes: mazG [WP_016665073_1]

46. Isochorismate synthase, EC 5.4.4.2
   Chorismate ⇌ Isochorismate  (cytosol)
   Genes: HMPREF0663_RS07820 [WP_004369858_1]

47. 1-hydroxy-2-methyl-2-(E)-butenyl 4-diphosphate reductase (ipdp), EC 1.17.1.2
   H+ + 1-hydroxy-2-methyl-2-(E)-butenyl 4-diphosphate + NADH → H2O + Isopentenyl diphosphate + NAD+  (cytosol)
   Genes: HMPREF0663_RS02485 [WP_004368546_1] or rpsA [WP_004370134_1]

48. NAD diphosphatase, EC 3.6.1.9
   H2O + NAD+ → AMP + 2 H+ + NMN  (cytosol)
   Genes: ligA [WP_004368224_1] or nudC [WP_004370579_1]

49. Nicotinamide-nucleotide adenylyltransferase, EC 2.7.7.18
   ATP + H+ + NMN → NAD+ + Diphosphate  (cytosol)
   Genes: nadD [WP_004368791_1]

50. NAD kinase, EC 2.7.1.23
   ATP + NAD+ → ADP + H+ + NADP+  (cytosol)
   Genes: HMPREF0663_RS03020 [WP_004368687_1]

51. NAD synthase (nh3), EC 6.3.1.5
   ATP + Deamino-NAD+ + Ammonium → AMP + H+ + NAD+ + Diphosphate  (cytosol)
   Genes: HMPREF0663_RS09620 [WP_004370297_1]

52. Nicotinamidase, EC 3.5.1.19
   H2O + Nicotinamide → Nicotinate + Ammonium  (cytosol)

53. Pantothenate kinase, EC 2.7.1.33
   ATP + (R)-Pantothenate → D-4'-Phosphopantothenate + ADP + H+  (cytosol)
   Genes: udk [WP_004369929_1]

54. Phosphopantothenoylcysteine decarboxylase, EC 4.1.1.36
   N-((R)-4-Phosphopantothenoyl)-L-cysteine + H+ → CO2 + Pantetheine 4'-phosphate  (cytosol)

55. Pantetheine-phosphate adenylyltransferase, EC 2.7.7.3
   ATP + H+ + Pantetheine 4'-phosphate → Dephospho-CoA + Diphosphate  (cytosol)
   Genes: coaD [WP_004369208_1]

56. Dephospho-CoA kinase, EC 2.7.1.24
   ATP + Dephospho-CoA → ADP + CoA + H+  (cytosol)

57. O-succinylbenzoate-CoA synthase, EC 4.2.1.113
   2-Succinyl-6-hydroxy-2,4-cyclohexadiene-1-carboxylate → H2O + O-Succinylbenzoate  (cytosol)
   Genes: HMPREF0663_RS07835 [WP_016665238_1]

58. O-succinylbenzoate-CoA ligase, EC 6.2.1.26
   ATP + CoA + O-Succinylbenzoate → AMP + Diphosphate + O-Succinylbenzoyl-CoA  (cytosol)
   Genes: HMPREF0663_RS07840 [WP_004369862_1]

59. 1,4-dihydroxy-2-napthoyl-CoA synthase
   H+ + O-Succinylbenzoyl-CoA → 1,4-dihydroxy-2-napthoyl-CoA + H2O  (cytosol)
   Genes: menB [WP_004369860_1]

60. 1,4-dihydroxy-2-napthoyl-CoA thioesterase
   1,4-dihydroxy-2-napthoyl-CoA + H2O → CoA + 1,4-Dihydroxy-2-naphthoate + H+  (cytosol)

61. Naphthoate synthase, EC 4.1.3.36
   O-Succinylbenzoyl-CoA → CoA + 1,4-Dihydroxy-2-naphthoate  (cytosol)
   Genes: menB [WP_004369860_1]

62. Thiamine kinase, EC 2.7.1.89
   ATP + Thiamin → ADP + H+ + Thiamin monophosphate  (cytosol)

63. Thiamine-phosphate kinase, EC 2.7.4.16
   ATP + Thiamin monophosphate → ADP + Thiamine diphosphate  (cytosol)
   Genes: thiL [WP_004370047_1]

64. D-alanine transaminase
   D-Alanine + Pyridoxal 5'-phosphate → Pyridoxamine 5'-phosphate + Pyruvate  (cytosol)
   Genes: glyA [WP_004368322_1]

65. Hypothetical enyme, EC 3.1.3.74
   H2O + Pyridoxamine 5'-phosphate → Phosphate + Pyridoxamine  (cytosol)

66. Pyridoxamine kinase, EC 2.7.1.35
   ATP + Pyridoxamine → ADP + H+ + Pyridoxamine 5'-phosphate  (cytosol)
   Genes: HMPREF0663_RS03945 [WP_004368927_1]

67. Pyridoxamine 5'-phosphate oxidase, EC 1.4.3.5
   H2O + O2 + Pyridoxamine 5'-phosphate → Hydrogen peroxide + Ammonium + Pyridoxal 5'-phosphate  (cytosol)

68. Alanine transaminase
   L-Alanine + Pyridoxal 5'-phosphate → Pyridoxamine 5'-phosphate + Pyruvate  (cytosol)
   Genes: glyA [WP_004368322_1]

69. Pyridoxal 5-phosphate phosphatase, EC 3.1.3.74
   H2O + Pyridoxal 5'-phosphate → Phosphate + Pyridoxal  (cytosol)
   Genes: HMPREF0663_RS09640 [WP_004370301_1]

70. Pyridoxal kinase, EC 2.7.1.35
   ATP + Pyridoxal → ADP + H+ + Pyridoxal 5'-phosphate  (cytosol)
   Genes: HMPREF0663_RS03945 [WP_004368927_1]

71. Pyridoxine 5-phosphate phosphatase, EC 3.1.3.74
   H2O + Pyridoxine 5'-phosphate → Phosphate + Pyridoxine  (cytosol)
   Genes: HMPREF0663_RS09640 [WP_004370301_1]

72. Pyridoxine kinase, EC 2.7.1.35
   ATP + Pyridoxine → ADP + H+ + Pyridoxine 5'-phosphate  (cytosol)
   Genes: HMPREF0663_RS03945 [WP_004368927_1]

Genes: WP_004370570.1, HMPREF0663_RS00335, mltG, HMPREF0663_RS10450, glyA, ubiE, ribD, nadB, ispE, HMPREF0663_RS06865, HMPREF0663_RS02580, HMPREF0663_RS09155, menA, menB, WP_004368557.1, HMPREF0663_RS04940, HMPREF0663_RS02485, rpsA, recQ, HMPREF0663_RS01230, HMPREF0663_RS03480, WP_004369703.1, gap, HMPREF0663_RS05420, HMPREF0663_RS01695, HMPREF0663_RS10500, mazG, queF, folE, HMPREF0663_RS07820, ispF, HMPREF0663_RS03030, HMPREF0663_RS03375, ligA, nudC, HMPREF0663_RS03020, HMPREF0663_RS09620, nadD, nadC, serC, HMPREF0663_RS09640, HMPREF0663_RS10665, udk, coaD, HMPREF0663_RS03945, nadA, ribH, HMPREF0663_RS11420, HMPREF0663_RS07840, HMPREF0663_RS07835, thiL, HMPREF0663_RS04620

Subsystem: Cofactor and Prosthetic Group Biosynthesis